AGORA2 Acinetobacter baumannii 6014059: Fatty acid synthesis (part 1 of 2)
Organism: Acinetobacter baumannii 6014059
131 reactions and 28 genes.

1. 10-methyl-trans-undec-2-enoyl-ACPNAD+ oxidoreductase (A-specific) (EAR10M11x), EC 1.3.1.9
   10-methyl-trans-undec-2-enoyl-ACP + H+ + NADH => 10-methyl-undecanoyl-ACP + NAD+  (cytosol)
   Genes: Acinetobacter_baumannii_6014059__.RAST.CDS.1572

2. 10-methyl-undecanoyl-ACPmalonyl-[acyl-carrier-protein] C-acyltransferase (decarboxylating) (3OAS10M11), EC 2.3.1.41
   10-methyl-undecanoyl-ACP + H+ + Malonyl-[acyl-carrier protein] => 12-methyl-3-oxo-tridecanoyl-ACP + acyl carrier protein + CO2  (cytosol)
   Genes: unknown gene and Acinetobacter_baumannii_6014059__.RAST.CDS.2821

3. 12-methyl-3-oxo-tridecanoyl-ACPNADP+ oxidoreductase (3OAR12M13), EC 1.1.1.100
   12-methyl-3-oxo-tridecanoyl-ACP + H+ + NADPH <=> 12-methyl-3-hydroxy-tridecanoyl-ACP + NADP+  (cytosol)
   Genes: Acinetobacter_baumannii_6014059__.RAST.CDS.2718 or Acinetobacter_baumannii_6014059__.RAST.CDS.231 or Acinetobacter_baumannii_6014059__.RAST.CDS.464 or Acinetobacter_baumannii_6014059__.RAST.CDS.450 or Acinetobacter_baumannii_6014059__.RAST.CDS.3014

4. Fatty-acyl-ACP synthase (n-C14:0ACP), reversed (FAS140ACPrev)
   acyl carrier protein + CO2 + H2O + Myristoyl-ACP (n-C14:0ACP) + 2 NADP+ => Dodecanoyl-ACP (n-C12:0ACP) + 3 H+ + Malonyl-[acyl-carrier protein] + 2 NADPH  (cytosol)

5. 3-oxoacyl-[acyl-carrier-protein] synthase (n-C14:0) (3OAS140), EC 2.3.1.41
   Dodecanoyl-ACP (n-C12:0ACP) + H+ + Malonyl-[acyl-carrier protein] => 3-Oxotetradecanoyl-[acyl-carrier protein] + acyl carrier protein + CO2  (cytosol)
   Genes: (unknown gene and Acinetobacter_baumannii_6014059__.RAST.CDS.2821) or (Acinetobacter_baumannii_6014059__.RAST.CDS.2915 or Acinetobacter_baumannii_6014059__.RAST.CDS.3650)

6. 3-oxoacyl-[acyl-carrier-protein] reductase (n-C14:0) (3OAR140), EC 1.1.1.100
   3-Oxotetradecanoyl-[acyl-carrier protein] + H+ + NADPH <=> (R)-3-Hydroxytetradecanoyl-[acyl-carrier protein] + NADP+  (cytosol)
   Genes: Acinetobacter_baumannii_6014059__.RAST.CDS.3014 or Acinetobacter_baumannii_6014059__.RAST.CDS.2718 or Acinetobacter_baumannii_6014059__.RAST.CDS.231 or Acinetobacter_baumannii_6014059__.RAST.CDS.464 or Acinetobacter_baumannii_6014059__.RAST.CDS.450

7. 3-hydroxyacyl-[acyl-carrier-protein] dehydratase (n-C14:0) (3HAD140), EC 4.2.1.59
   (R)-3-Hydroxytetradecanoyl-[acyl-carrier protein] => H2O + trans-Tetradec-2-enoyl-[acyl-carrier protein]  (cytosol)

8. enoyl-[acyl-carrier-protein] reductase (NADH) (n-C14:0) (EAR140x), EC 1.3.1.9
   H+ + NADH + trans-Tetradec-2-enoyl-[acyl-carrier protein] => Myristoyl-ACP (n-C14:0ACP) + NAD+  (cytosol)
   Genes: Acinetobacter_baumannii_6014059__.RAST.CDS.1572

9. 3-oxoacyl-[acyl-carrier-protein] synthase (n-C16:0) (3OAS160), EC 2.3.1.41
   H+ + Malonyl-[acyl-carrier protein] + Myristoyl-ACP (n-C14:0ACP) => 3-Oxohexadecanoyl-[acyl-carrier protein] + acyl carrier protein + CO2  (cytosol)
   Genes: (Acinetobacter_baumannii_6014059__.RAST.CDS.2821 and unknown gene) or (Acinetobacter_baumannii_6014059__.RAST.CDS.2915 or Acinetobacter_baumannii_6014059__.RAST.CDS.3650)

10. 3-oxoacyl-[acyl-carrier-protein] reductase (n-C16:0) (3OAR160), EC 1.1.1.100
   3-Oxohexadecanoyl-[acyl-carrier protein] + H+ + NADPH <=> R-3-hydroxypalmitoyl-[acyl-carrier protein] + NADP+  (cytosol)
   Genes: Acinetobacter_baumannii_6014059__.RAST.CDS.3014 or Acinetobacter_baumannii_6014059__.RAST.CDS.231 or Acinetobacter_baumannii_6014059__.RAST.CDS.2718 or Acinetobacter_baumannii_6014059__.RAST.CDS.450 or Acinetobacter_baumannii_6014059__.RAST.CDS.464

11. 3-oxoacyl-[acyl-carrier-protein] synthase (n-C10:0) (3OAS100), EC 2.3.1.41
   H+ + Malonyl-[acyl-carrier protein] + Octanoyl-ACP (n-C8:0ACP) => 3-Oxodecanoyl-[acyl-carrier protein] + acyl carrier protein + CO2  (cytosol)
   Genes: (Acinetobacter_baumannii_6014059__.RAST.CDS.2821 and unknown gene) or (Acinetobacter_baumannii_6014059__.RAST.CDS.2915 or Acinetobacter_baumannii_6014059__.RAST.CDS.3650)

12. 3-oxoacyl-[acyl-carrier-protein] reductase (n-C10:0) (3OAR100), EC 1.1.1.100
   3-Oxodecanoyl-[acyl-carrier protein] + H+ + NADPH <=> (R)-3-Hydroxydecanoyl-[acyl-carrier protein] + NADP+  (cytosol)
   Genes: Acinetobacter_baumannii_6014059__.RAST.CDS.450 or Acinetobacter_baumannii_6014059__.RAST.CDS.464 or Acinetobacter_baumannii_6014059__.RAST.CDS.231 or Acinetobacter_baumannii_6014059__.RAST.CDS.2718 or Acinetobacter_baumannii_6014059__.RAST.CDS.3014

13. 3-hydroxyacyl-[acyl-carrier-protein] dehydratase (n-C10:0) (3HAD100), EC 4.2.1.59
   (R)-3-Hydroxydecanoyl-[acyl-carrier protein] => H2O + trans-Dec-2-enoyl-[acyl-carrier protein]  (cytosol)

14. enoyl-[acyl-carrier-protein] reductase (NADH) (n-C10:0) (EAR100x), EC 1.3.1.9
   H+ + NADH + trans-Dec-2-enoyl-[acyl-carrier protein] => Decanoyl-ACP (n-C10:0ACP) + NAD+  (cytosol)
   Genes: Acinetobacter_baumannii_6014059__.RAST.CDS.1572

15. 3-oxoacyl-[acyl-carrier-protein] synthase (n-C12:0) (3OAS120), EC 2.3.1.41
   Decanoyl-ACP (n-C10:0ACP) + H+ + Malonyl-[acyl-carrier protein] => 3-Oxododecanoyl-[acyl-carrier protein] + acyl carrier protein + CO2  (cytosol)
   Genes: (Acinetobacter_baumannii_6014059__.RAST.CDS.2821 and unknown gene) or (Acinetobacter_baumannii_6014059__.RAST.CDS.2915 or Acinetobacter_baumannii_6014059__.RAST.CDS.3650)

16. 3-oxoacyl-[acyl-carrier-protein] reductase (n-C12:0) (3OAR120), EC 1.1.1.100
   3-Oxododecanoyl-[acyl-carrier protein] + H+ + NADPH <=> (R)-3-Hydroxydodecanoyl-[acyl-carrier protein] + NADP+  (cytosol)
   Genes: Acinetobacter_baumannii_6014059__.RAST.CDS.2718 or Acinetobacter_baumannii_6014059__.RAST.CDS.231 or Acinetobacter_baumannii_6014059__.RAST.CDS.464 or Acinetobacter_baumannii_6014059__.RAST.CDS.450 or Acinetobacter_baumannii_6014059__.RAST.CDS.3014

17. 3-hydroxyacyl-[acyl-carrier-protein] dehydratase (n-C12:0) (3HAD120), EC 4.2.1.59
   (R)-3-Hydroxydodecanoyl-[acyl-carrier protein] => H2O + trans-Dodec-2-enoyl-[acyl-carrier protein]  (cytosol)

18. enoyl-[acyl-carrier-protein] reductase (NADH) (n-C12:0) (EAR120x), EC 1.3.1.9
   H+ + NADH + trans-Dodec-2-enoyl-[acyl-carrier protein] => Dodecanoyl-ACP (n-C12:0ACP) + NAD+  (cytosol)
   Genes: Acinetobacter_baumannii_6014059__.RAST.CDS.1572

19. 10-methyl-dodecanoyl-ACPmalonyl-[acyl-carrier-protein] C-acyltransferase (decarboxylating) (3OAS10M12), EC 2.3.1.41
   10-methyl-dodecanoyl-ACP + H+ + Malonyl-[acyl-carrier protein] => 12-methyl-3-oxo-tetra-decanoyl-ACP + acyl carrier protein + CO2  (cytosol)
   Genes: Acinetobacter_baumannii_6014059__.RAST.CDS.2821 and unknown gene

20. 12-methyl-3-oxo-tetra-decanoyl-ACPNADP+ oxidoreductase (3OAR12M14), EC 1.1.1.100
   12-methyl-3-oxo-tetra-decanoyl-ACP + H+ + NADPH <=> 12-methyl-3-hydroxy-tetra-decanoyl-ACP + NADP+  (cytosol)
   Genes: Acinetobacter_baumannii_6014059__.RAST.CDS.231 or Acinetobacter_baumannii_6014059__.RAST.CDS.2718 or Acinetobacter_baumannii_6014059__.RAST.CDS.450 or Acinetobacter_baumannii_6014059__.RAST.CDS.464 or Acinetobacter_baumannii_6014059__.RAST.CDS.3014

21. 12-methyl-3-hydroxy-tetra-decanoyl-ACP hydro-lyase (3HAD12M14), EC 4.2.1.59
   12-methyl-3-hydroxy-tetra-decanoyl-ACP => 12-methyl-trans-tetra-dec-2-enoyl-ACP + H2O  (cytosol)

22. 12-methyl-trans-tetra-dec-2-enoyl-ACPNAD+ oxidoreductase (A-specific) (EAR12M14x), EC 1.3.1.9
   12-methyl-trans-tetra-dec-2-enoyl-ACP + H+ + NADH => 12-methyl-tetra-decanoyl-ACP + NAD+  (cytosol)
   Genes: Acinetobacter_baumannii_6014059__.RAST.CDS.1572

23. 12-methyl-tetra-decanoyl-ACPmalonyl-[acyl-carrier-protein] C-acyltransferase (decarboxylating) (3OAS12M14), EC 2.3.1.41
   12-methyl-tetra-decanoyl-ACP + H+ + Malonyl-[acyl-carrier protein] => 14-methyl-3-oxo-hexa-decanoyl-ACP + acyl carrier protein + CO2  (cytosol)
   Genes: Acinetobacter_baumannii_6014059__.RAST.CDS.2821 and unknown gene

24. 14-methyl-3-oxo-hexa-decanoyl-ACPNADP+ oxidoreductase (3OAR14M16), EC 1.1.1.100
   14-methyl-3-oxo-hexa-decanoyl-ACP + H+ + NADPH <=> 14-methyl-3-hydroxy-hexa-decanoyl-ACP + NADP+  (cytosol)
   Genes: Acinetobacter_baumannii_6014059__.RAST.CDS.450 or Acinetobacter_baumannii_6014059__.RAST.CDS.464 or Acinetobacter_baumannii_6014059__.RAST.CDS.231 or Acinetobacter_baumannii_6014059__.RAST.CDS.2718 or Acinetobacter_baumannii_6014059__.RAST.CDS.3014

25. 14-methyl-3-hydroxy-hexa-decanoyl-ACP hydro-lyase (3HAD14M16), EC 4.2.1.59
   14-methyl-3-hydroxy-hexa-decanoyl-ACP => 14-methyl-trans-hexa-dec-2-enoyl-ACP + H2O  (cytosol)

26. 14-methyl-trans-hexa-dec-2-enoyl-ACPNAD+ oxidoreductase (A-specific) (EAR14M16x), EC 1.3.1.9
   14-methyl-trans-hexa-dec-2-enoyl-ACP + H+ + NADH => 14-methyl-hexa-decanoyl-ACP + NAD+  (cytosol)
   Genes: Acinetobacter_baumannii_6014059__.RAST.CDS.1572

27. 11-methyl-dodecanoyl-ACPmalonyl-[acyl-carrier-protein] C-acyltransferase (decarboxylating) (3OAS11M12), EC 2.3.1.41
   11-methyl-dodecanoyl-ACP + H+ + Malonyl-[acyl-carrier protein] => 13-methyl-3-oxo-tetra-decanoyl-ACP + acyl carrier protein + CO2  (cytosol)
   Genes: Acinetobacter_baumannii_6014059__.RAST.CDS.2821 and unknown gene

28. 13-methyl-3-oxo-tetra-decanoyl-ACPNADP+ oxidoreductase (3OAR13M14), EC 1.1.1.100
   13-methyl-3-oxo-tetra-decanoyl-ACP + H+ + NADPH <=> 13-methyl-3-hydroxy-tetra-decanoyl-ACP + NADP+  (cytosol)
   Genes: Acinetobacter_baumannii_6014059__.RAST.CDS.231 or Acinetobacter_baumannii_6014059__.RAST.CDS.2718 or Acinetobacter_baumannii_6014059__.RAST.CDS.450 or Acinetobacter_baumannii_6014059__.RAST.CDS.464 or Acinetobacter_baumannii_6014059__.RAST.CDS.3014

29. 13-methyl-3-hydroxy-tetra-decanoyl-ACP hydro-lyase (3HAD13M14), EC 4.2.1.59
   13-methyl-3-hydroxy-tetra-decanoyl-ACP => 13-methyl-trans-tetra-dec-2-enoyl-ACP + H2O  (cytosol)

30. 13-methyl-trans-tetra-dec-2-enoyl-ACPNAD+ oxidoreductase (A-specific) (EAR13M14x), EC 1.3.1.9
   13-methyl-trans-tetra-dec-2-enoyl-ACP + H+ + NADH => 13-methyl-tetra-decanoyl-ACP + NAD+  (cytosol)
   Genes: Acinetobacter_baumannii_6014059__.RAST.CDS.1572

31. 13-methyl-tetra-decanoyl-ACPmalonyl-[acyl-carrier-protein] C-acyltransferase (decarboxylating) (3OAS13M14), EC 2.3.1.41
   13-methyl-tetra-decanoyl-ACP + H+ + Malonyl-[acyl-carrier protein] => 15-methyl-3-oxo-hexa-decanoyl-ACP + acyl carrier protein + CO2  (cytosol)
   Genes: unknown gene and Acinetobacter_baumannii_6014059__.RAST.CDS.2821

32. 15-methyl-3-oxo-hexa-decanoyl-ACPNADP+ oxidoreductase (3OAR15M16), EC 1.1.1.100
   15-methyl-3-oxo-hexa-decanoyl-ACP + H+ + NADPH <=> 15-methyl-3-hydroxy-hexa-decanoyl-ACP + NADP+  (cytosol)
   Genes: Acinetobacter_baumannii_6014059__.RAST.CDS.3014 or Acinetobacter_baumannii_6014059__.RAST.CDS.464 or Acinetobacter_baumannii_6014059__.RAST.CDS.450 or Acinetobacter_baumannii_6014059__.RAST.CDS.2718 or Acinetobacter_baumannii_6014059__.RAST.CDS.231

33. 15-methyl-3-hydroxy-hexa-decanoyl-ACP hydro-lyase (3HAD15M16), EC 4.2.1.59
   15-methyl-3-hydroxy-hexa-decanoyl-ACP => 15-methyl-trans-hexa-dec-2-enoyl-ACP + H2O  (cytosol)

34. 15-methyl-trans-hexa-dec-2-enoyl-ACPNAD+ oxidoreductase (A-specific) (EAR15M16x), EC 1.3.1.9
   15-methyl-trans-hexa-dec-2-enoyl-ACP + H+ + NADH => 15-methyl-hexa-decanoyl-ACP + NAD+  (cytosol)
   Genes: Acinetobacter_baumannii_6014059__.RAST.CDS.1572

35. 12-methyl-tridecanoyl-ACPmalonyl-[acyl-carrier-protein] C-acyltransferase (decarboxylating) (3OAS12M13), EC 2.3.1.41
   12-methyl-tridecanoyl-ACP + H+ + Malonyl-[acyl-carrier protein] => 14-methyl-3-oxo-pentadecanoyl-ACP + acyl carrier protein + CO2  (cytosol)
   Genes: Acinetobacter_baumannii_6014059__.RAST.CDS.2821 and unknown gene

36. 14-methyl-3-oxo-pentadecanoyl-ACPNADP+ oxidoreductase (3OAR14M15), EC 1.1.1.100
   14-methyl-3-oxo-pentadecanoyl-ACP + H+ + NADPH <=> 14-methyl-3-hydroxy-pentadecanoyl-ACP + NADP+  (cytosol)
   Genes: Acinetobacter_baumannii_6014059__.RAST.CDS.450 or Acinetobacter_baumannii_6014059__.RAST.CDS.464 or Acinetobacter_baumannii_6014059__.RAST.CDS.231 or Acinetobacter_baumannii_6014059__.RAST.CDS.2718 or Acinetobacter_baumannii_6014059__.RAST.CDS.3014

37. 3-oxoacyl-[acyl-carrier-protein] synthase (n-C18:0) (3OAS180), EC 2.3.1.41
   H+ + Malonyl-[acyl-carrier protein] + Palmitoyl-ACP (n-C16:0ACP) => 3-Oxooctadecanoyl-[acyl-carrier protein] + acyl carrier protein + CO2  (cytosol)
   Genes: unknown gene and Acinetobacter_baumannii_6014059__.RAST.CDS.2821

38. 3-oxoacyl-[acyl-carrier-protein] reductase (n-C18:0) (3OAR180), EC 1.1.1.100
   3-Oxooctadecanoyl-[acyl-carrier protein] + H+ + NADPH <=> (R)-3-Hydroxyoctadecanoyl-[acyl-carrier protein] + NADP+  (cytosol)
   Genes: Acinetobacter_baumannii_6014059__.RAST.CDS.2718 or Acinetobacter_baumannii_6014059__.RAST.CDS.231 or Acinetobacter_baumannii_6014059__.RAST.CDS.464 or Acinetobacter_baumannii_6014059__.RAST.CDS.450 or Acinetobacter_baumannii_6014059__.RAST.CDS.3014

39. 3-hydroxyacyl-[acyl-carrier-protein] dehydratase (n-C18:0) (3HAD180), EC 4.2.1.59
   (R)-3-Hydroxyoctadecanoyl-[acyl-carrier protein] => H2O + trans-octadec-2-enoyl-[acyl-carrier protein]  (cytosol)

40. enoyl-[acyl-carrier-protein] reductase (NADH) (n-C18:0) (EAR180x), EC 1.3.1.9
   H+ + NADH + trans-octadec-2-enoyl-[acyl-carrier protein] => NAD+ + Octadecanoyl-ACP (n-C18:0ACP)  (cytosol)
   Genes: Acinetobacter_baumannii_6014059__.RAST.CDS.1572

41. 2-methylpropionyl-ACPmalonyl-[acyl-carrier-protein] C-acyltransferase (decarboxylating) (3OAS2M3), EC 2.3.1.41
   2-methylpropionyl-ACP,isobutyryl-ACP + H+ + Malonyl-[acyl-carrier protein] => 4-methyl-3-oxo-pentanoyl-ACP + acyl carrier protein + CO2  (cytosol)
   Genes: Acinetobacter_baumannii_6014059__.RAST.CDS.2821 and unknown gene

42. 4-methyl-3-oxo-pentanoyl-ACPNADP+ oxidoreductase (3OAR4M5), EC 1.1.1.100
   4-methyl-3-oxo-pentanoyl-ACP + H+ + NADPH <=> 4-methyl-3-hydroxy-pentanoyl-ACP + NADP+  (cytosol)
   Genes: Acinetobacter_baumannii_6014059__.RAST.CDS.450 or Acinetobacter_baumannii_6014059__.RAST.CDS.464 or Acinetobacter_baumannii_6014059__.RAST.CDS.231 or Acinetobacter_baumannii_6014059__.RAST.CDS.2718 or Acinetobacter_baumannii_6014059__.RAST.CDS.3014

43. 3-methylbutanoyl-ACPmalonyl-[acyl-carrier-protein] C-acyltransferase (decarboxylating) (3OAS3M4), EC 2.3.1.41
   3-methylbutanoyl-ACP,isovaleryl-ACP + H+ + Malonyl-[acyl-carrier protein] => 5-methyl-3-oxo-hexanoyl-ACP + acyl carrier protein + CO2  (cytosol)
   Genes: unknown gene and Acinetobacter_baumannii_6014059__.RAST.CDS.2821

44. 5-methyl-3-oxo-hexanoyl-ACPNADP+ oxidoreductase (3OAR5M6), EC 1.1.1.100
   5-methyl-3-oxo-hexanoyl-ACP + H+ + NADPH <=> 5-methyl-3-hydroxy-hexanoyl-ACP + NADP+  (cytosol)
   Genes: Acinetobacter_baumannii_6014059__.RAST.CDS.464 or Acinetobacter_baumannii_6014059__.RAST.CDS.450 or Acinetobacter_baumannii_6014059__.RAST.CDS.2718 or Acinetobacter_baumannii_6014059__.RAST.CDS.231 or Acinetobacter_baumannii_6014059__.RAST.CDS.3014

45. 5-methyl-3-hydroxy-hexanoyl-ACP hydro-lyase (3HAD5M6), EC 4.2.1.59
   5-methyl-3-hydroxy-hexanoyl-ACP => 5-methyl-trans-hex-2-enoyl-ACP + H2O  (cytosol)

46. 5-methyl-trans-hex-2-enoyl-ACPNAD+ oxidoreductase (A-specific) (EAR5M6x), EC 1.3.1.9
   5-methyl-trans-hex-2-enoyl-ACP + H+ + NADH => 5-methyl-hexanoyl-ACP + NAD+  (cytosol)
   Genes: Acinetobacter_baumannii_6014059__.RAST.CDS.1572

47. 5-methyl-hexanoyl-ACPmalonyl-[acyl-carrier-protein] C-acyltransferase (decarboxylating) (3OAS5M6), EC 2.3.1.41
   5-methyl-hexanoyl-ACP + H+ + Malonyl-[acyl-carrier protein] => 7-methyl-3-oxo-octanoyl-ACP + acyl carrier protein + CO2  (cytosol)
   Genes: unknown gene and Acinetobacter_baumannii_6014059__.RAST.CDS.2821

48. 7-methyl-3-oxo-octanoyl-ACPNADP+ oxidoreductase (3OAR7M8), EC 1.1.1.100
   7-methyl-3-oxo-octanoyl-ACP + H+ + NADPH <=> 7-methyl-3-hydroxy-octanoyl-ACP + NADP+  (cytosol)
   Genes: Acinetobacter_baumannii_6014059__.RAST.CDS.450 or Acinetobacter_baumannii_6014059__.RAST.CDS.464 or Acinetobacter_baumannii_6014059__.RAST.CDS.231 or Acinetobacter_baumannii_6014059__.RAST.CDS.2718 or Acinetobacter_baumannii_6014059__.RAST.CDS.3014

49. 7-methyl-3-hydroxy-octanoyl-ACP hydro-lyase (3HAD7M8), EC 4.2.1.59
   7-methyl-3-hydroxy-octanoyl-ACP => 7-methyl-trans-oct-2-enoyl-ACP + H2O  (cytosol)

50. 7-methyl-trans-oct-2-enoyl-ACPNAD+ oxidoreductase (A-specific) (EAR7M8x), EC 1.3.1.9
   7-methyl-trans-oct-2-enoyl-ACP + H+ + NADH => 7-methyl-octanoyl-ACP + NAD+  (cytosol)
   Genes: Acinetobacter_baumannii_6014059__.RAST.CDS.1572

51. 7-methyl-octanoyl-ACPmalonyl-[acyl-carrier-protein] C-acyltransferase (decarboxylating) (3OAS7M8), EC 2.3.1.41
   7-methyl-octanoyl-ACP + H+ + Malonyl-[acyl-carrier protein] => 9-methyl-3-oxo-decanoyl-ACP + acyl carrier protein + CO2  (cytosol)
   Genes: unknown gene and Acinetobacter_baumannii_6014059__.RAST.CDS.2821

52. 9-methyl-3-oxo-decanoyl-ACPNADP+ oxidoreductase (3OAR9M10), EC 1.1.1.100
   9-methyl-3-oxo-decanoyl-ACP + H+ + NADPH <=> 9-methyl-3-hydroxy-decanoyl-ACP + NADP+  (cytosol)
   Genes: Acinetobacter_baumannii_6014059__.RAST.CDS.450 or Acinetobacter_baumannii_6014059__.RAST.CDS.464 or Acinetobacter_baumannii_6014059__.RAST.CDS.231 or Acinetobacter_baumannii_6014059__.RAST.CDS.2718 or Acinetobacter_baumannii_6014059__.RAST.CDS.3014

53. 9-methyl-3-hydroxy-decanoyl-ACP hydro-lyase (3HAD9M10), EC 4.2.1.59
   9-methyl-3-hydroxy-decanoyl-ACP => 9-methyl-trans-dec-2-enoyl-ACP + H2O  (cytosol)

54. 9-methyl-trans-dec-2-enoyl-ACPNAD+ oxidoreductase (A-specific) (EAR9M10x), EC 1.3.1.9
   9-methyl-trans-dec-2-enoyl-ACP + H+ + NADH => 9-methyl-decanoyl-ACP + NAD+  (cytosol)
   Genes: Acinetobacter_baumannii_6014059__.RAST.CDS.1572

55. 9-methyl-decanoyl-ACPmalonyl-[acyl-carrier-protein] C-acyltransferase (decarboxylating) (3OAS9M10), EC 2.3.1.41
   9-methyl-decanoyl-ACP + H+ + Malonyl-[acyl-carrier protein] => 11-methyl-3-oxo-dodecanoyl-ACP + acyl carrier protein + CO2  (cytosol)
   Genes: Acinetobacter_baumannii_6014059__.RAST.CDS.2821 and unknown gene

56. 11-methyl-3-oxo-dodecanoyl-ACPNADP+ oxidoreductase (3OAR11M12), EC 1.1.1.100
   11-methyl-3-oxo-dodecanoyl-ACP + H+ + NADPH <=> 11-methyl-3-hydroxy-dodecanoyl-ACP + NADP+  (cytosol)
   Genes: Acinetobacter_baumannii_6014059__.RAST.CDS.3014 or Acinetobacter_baumannii_6014059__.RAST.CDS.464 or Acinetobacter_baumannii_6014059__.RAST.CDS.450 or Acinetobacter_baumannii_6014059__.RAST.CDS.2718 or Acinetobacter_baumannii_6014059__.RAST.CDS.231

57. 11-methyl-3-hydroxy-dodecanoyl-ACP hydro-lyase (3HAD11M12), EC 4.2.1.59
   11-methyl-3-hydroxy-dodecanoyl-ACP => 11-methyl-trans-dodec-2-enoyl-ACP + H2O  (cytosol)

58. 11-methyl-trans-dodec-2-enoyl-ACPNAD+ oxidoreductase (A-specific) (EAR11M12x), EC 1.3.1.9
   11-methyl-trans-dodec-2-enoyl-ACP + H+ + NADH => 11-methyl-dodecanoyl-ACP + NAD+  (cytosol)
   Genes: Acinetobacter_baumannii_6014059__.RAST.CDS.1572

59. 4-methyl-3-oxo-hexanoyl-ACPmalonyl-[acyl-carrier-protein] C-acyltransferase (decarboxylating) (3OAS4M3O6), EC 2.3.1.41
   2-methylbutanoyl-ACP,2-methylbutyryl-ACP + H+ + Malonyl-[acyl-carrier protein] => 4-methyl-3-oxo-hexanoyl-ACP + acyl carrier protein + CO2  (cytosol)
   Genes: Acinetobacter_baumannii_6014059__.RAST.CDS.2821 and unknown gene

60. 4-methyl-3-oxo-hexanoyl-ACPNADP+ oxidoreductase (3OAR4M6), EC 1.1.1.100
   4-methyl-3-oxo-hexanoyl-ACP + H+ + NADPH <=> 4-methyl-3-hydroxy-hexanoyl-ACP + NADP+  (cytosol)
   Genes: Acinetobacter_baumannii_6014059__.RAST.CDS.3014 or Acinetobacter_baumannii_6014059__.RAST.CDS.450 or Acinetobacter_baumannii_6014059__.RAST.CDS.464 or Acinetobacter_baumannii_6014059__.RAST.CDS.231 or Acinetobacter_baumannii_6014059__.RAST.CDS.2718

61. 4-methyl-3-hydroxy-hexanoyl-ACP hydro-lyase (3HAD4M6), EC 4.2.1.59
   4-methyl-3-hydroxy-hexanoyl-ACP => 4-methyl-trans-hex-2-enoyl-ACP + H2O  (cytosol)

62. 4-methyl-trans-hex-2-enoyl-ACPNAD+ oxidoreductase (A-specific) (EAR4M6x), EC 1.3.1.9
   4-methyl-trans-hex-2-enoyl-ACP + H+ + NADH => 4-methyl-hexanoyl-ACP + NAD+  (cytosol)
   Genes: Acinetobacter_baumannii_6014059__.RAST.CDS.1572

63. 4-methyl-hexanoyl-ACPmalonyl-[acyl-carrier-protein] C-acyltransferase (decarboxylating) (3OAS4M6), EC 2.3.1.41
   4-methyl-hexanoyl-ACP + H+ + Malonyl-[acyl-carrier protein] => 6-methyl-3-oxo-octanoyl-ACP + acyl carrier protein + CO2  (cytosol)
   Genes: unknown gene and Acinetobacter_baumannii_6014059__.RAST.CDS.2821

64. 6-methyl-3-oxo-octanoyl-ACPNADP+ oxidoreductase (3OAR6M8), EC 1.1.1.100
   6-methyl-3-oxo-octanoyl-ACP + H+ + NADPH <=> 6-methyl-3-hydroxy-octanoyl-ACP + NADP+  (cytosol)
   Genes: Acinetobacter_baumannii_6014059__.RAST.CDS.3014 or Acinetobacter_baumannii_6014059__.RAST.CDS.464 or Acinetobacter_baumannii_6014059__.RAST.CDS.450 or Acinetobacter_baumannii_6014059__.RAST.CDS.2718 or Acinetobacter_baumannii_6014059__.RAST.CDS.231

65. 6-methyl-3-hydroxy-octanoyl-ACP hydro-lyase (3HAD6M8), EC 4.2.1.59
   6-methyl-3-hydroxy-octanoyl-ACP => 6-methyl-trans-oct-2-enoyl-ACP + H2O  (cytosol)

66. 6-methyl-trans-oct-2-enoyl-ACPNAD+ oxidoreductase (A-specific) (EAR6M8x), EC 1.3.1.9
   6-methyl-trans-oct-2-enoyl-ACP + H+ + NADH => 6-methyl-octanoyl-ACP + NAD+  (cytosol)
   Genes: Acinetobacter_baumannii_6014059__.RAST.CDS.1572

67. 6-methyl-octanoyl-ACPmalonyl-[acyl-carrier-protein] C-acyltransferase (decarboxylating) (3OAS6M8), EC 2.3.1.41
   6-methyl-octanoyl-ACP + H+ + Malonyl-[acyl-carrier protein] => 8-methyl-3-oxo-decanoyl-ACP + acyl carrier protein + CO2  (cytosol)
   Genes: unknown gene and Acinetobacter_baumannii_6014059__.RAST.CDS.2821

68. 8-methyl-3-oxo-decanoyl-ACPNADP+ oxidoreductase (3OAR8M10), EC 1.1.1.100
   8-methyl-3-oxo-decanoyl-ACP + H+ + NADPH <=> 8-methyl-3-hydroxy-decanoyl-ACP + NADP+  (cytosol)
   Genes: Acinetobacter_baumannii_6014059__.RAST.CDS.3014 or Acinetobacter_baumannii_6014059__.RAST.CDS.2718 or Acinetobacter_baumannii_6014059__.RAST.CDS.231 or Acinetobacter_baumannii_6014059__.RAST.CDS.464 or Acinetobacter_baumannii_6014059__.RAST.CDS.450

69. 8-methyl-3-hydroxy-decanoyl-ACP hydro-lyase (3HAD8M10), EC 4.2.1.59
   8-methyl-3-hydroxy-decanoyl-ACP => 8-methyl-trans-dec-2-enoyl-ACP + H2O  (cytosol)

70. 8-methyl-trans-dec-2-enoyl-ACPNAD+ oxidoreductase (A-specific) (EAR8M10x), EC 1.3.1.9
   8-methyl-trans-dec-2-enoyl-ACP + H+ + NADH => 8-methyl-decanoyl-ACP + NAD+  (cytosol)
   Genes: Acinetobacter_baumannii_6014059__.RAST.CDS.1572

71. 8-methyl-decanoyl-ACPmalonyl-[acyl-carrier-protein] C-acyltransferase (decarboxylating) (3OAS8M10), EC 2.3.1.41
   8-methyl-decanoyl-ACP + H+ + Malonyl-[acyl-carrier protein] => 10-methyl-3-oxo-dodecanoyl-ACP + acyl carrier protein + CO2  (cytosol)
   Genes: Acinetobacter_baumannii_6014059__.RAST.CDS.2821 and unknown gene

72. 10-methyl-3-oxo-dodecanoyl-ACPNADP+ oxidoreductase (3OAR10M12), EC 1.1.1.100
   10-methyl-3-oxo-dodecanoyl-ACP + H+ + NADPH <=> 10-methyl-3-hydroxy-dodecanoyl-ACP + NADP+  (cytosol)
   Genes: Acinetobacter_baumannii_6014059__.RAST.CDS.2718 or Acinetobacter_baumannii_6014059__.RAST.CDS.231 or Acinetobacter_baumannii_6014059__.RAST.CDS.464 or Acinetobacter_baumannii_6014059__.RAST.CDS.450 or Acinetobacter_baumannii_6014059__.RAST.CDS.3014